DNA replication - Porphyrobacter sp. YT40
KEGG pathway pot03030
Organism: Porphyrobacter sp. YT40 (Prokaryotes > Bacteria > Alphaproteobacteria > Porphyrobacter)
Projected from a reference pathway through KEGG orthologs, so not all of it need apply to this organism.
Class: Genetic Information Processing > Replication and repair

[Genes]
- dnaQ (E2E27_03165): DNA polymerase III subunit epsilon [K02342; EC 2.7.7.7]
- E2E27_12740: DNA polymerase III subunit epsilon [K02342; EC 2.7.7.7]
- dnaE (E2E27_10600): DNA polymerase III subunit alpha [K02337; EC 2.7.7.7]
- E2E27_13875: DNA polymerase III subunit gamma/tau [K02343; EC 2.7.7.7]
- E2E27_11265: DNA polymerase III subunit delta' [K02341; EC 2.7.7.7]
- E2E27_03985: DNA polymerase III subunit delta [K02340; EC 2.7.7.7]
- E2E27_08695: DNA polymerase III subunit chi [K02339; EC 2.7.7.7]
- E2E27_10265: DNA polymerase III subunit beta [K02338; EC 2.7.7.7]
- E2E27_00230: replicative DNA helicase [K02314; EC 5.6.2.3]
- E2E27_12335: DNA primase [K02316; EC 2.7.7.101]
- E2E27_05815: single-stranded DNA-binding protein [K03111]
- E2E27_12140: single-stranded DNA-binding protein [K03111]
- ssb (E2E27_17545): single-stranded DNA-binding protein [K03111]
- E2E27_17725: single-stranded DNA-binding protein [K03111]
- E2E27_15400: reverse transcriptase-like protein [K03469; EC 3.1.26.4]
- rnhA (E2E27_15805): ribonuclease HI [K03469; EC 3.1.26.4]
- E2E27_14920: ribonuclease HII [K03470; EC 3.1.26.4]
- polA (E2E27_03720): DNA polymerase I [K02335; EC 2.7.7.7]
- ligA (E2E27_10410): NAD-dependent DNA ligase LigA [K01972; EC 6.5.1.2]
